EMBL GEMs Prevotella amnii DSM 23384 JCM 14753: Alternate Carbon Metabolism
Organism: Prevotella amnii DSM 23384 JCM 14753
48 reactions and 35 genes.
The model file names no subsystems; reactions are grouped by the subsystem or pathway that their identifiers have in BiGG, VMH, KEGG or MetaCyc, so a group may be only a fragment of its pathway.

1. Arabinose-5-phosphate isomerase (A5PISO), EC 5.3.1.13
   D-Ribulose 5-phosphate <-> D-Arabinose 5-phosphate  (cytosol)
   Genes: WP_008449418.1

2. L-fucose isomerase (ARABDI), EC 5.3.1.3
   D Arabinose <-> D-Ribulose  (cytosol)
   Genes: WP_019036068.1

3. 3,5-cyclic-nucleotide phosphodiesterase (CDGUNPD)
   H2O + Cyclic diguanosine monophosphate -> H+ + 5-Phosphoguanylyl(3->5)guanosine  (cytosol)
   Genes: WP_008446737.1

4. D(-)-tartrate dehydratase (DTARTD), EC 4.2.1.81
   D-tartrate -> H2O + Oxaloacetate  (cytosol)
   Genes: WP_019035995.1

5. Beta-fructofuranosidase (FFSD), EC 3.2.1.26
   H2O + Sucrose 6-phosphate -> D-Fructose + D-Glucose 6-phosphate  (cytosol)

6. Xylose isomerase (XYLI2), EC 5.3.1.5
   D-Glucose <-> D-Fructose  (cytosol)

7. Phosphoglucomutase (PGMT), EC 5.4.2.5
   D-Glucose 1-phosphate <-> D-Glucose 6-phosphate  (cytosol)
   Genes: WP_019036288.1 or WP_024992648.1

8. Glycerol-3-phosphate dehydrogenase (NADP) (G3PD2), EC 1.1.1.94
   Glycerol 3-phosphate + NADP+ <-> Dihydroxyacetone phosphate + H+ + NADPH  (cytosol)
   Genes: WP_019036286.1

9. Tagatose-bisphosphate aldolase (TGBPA), EC 4.1.2.40
   D-Tagatose 1,6-biphosphate <-> Dihydroxyacetone phosphate + Glyceraldehyde 3-phosphate  (cytosol)

10. Glycerol-3-phosphatase (G3PT), EC 3.1.3.21
   Glycerol 3-phosphate + H2O -> Glycerol + Phosphate  (cytosol)
   Genes: WP_019036750.1

11. Glucosamine-6-phosphate deaminase (G6PDA), EC 3.5.99.6
   D-Glucosamine 6-phosphate + H2O -> D-Fructose 6-phosphate + Ammonium  (cytosol)
   Genes: WP_008447391.1 or WP_008447403.1

12. Mannose-6-phosphate isomerase (MAN6PI), EC 5.3.1.8
   D-Mannose 6-phosphate <-> D-Fructose 6-phosphate  (cytosol)
   Genes: WP_019035866.1 or WP_019036666.1

13. Galactitol-1-phosphate dehydrogenase (GLTPD), EC 1.1.1.251, 1.1.1.
   Galactitol 1-phosphate + NAD+ <-> H+ + NADH + D-Tagatose 6-phosphate  (cytosol)

14. Phosphofructokinase (PFK_2), EC 2.7.1.56
   ATP + D-Tagatose 6-phosphate -> ADP + H+ + D-Tagatose 1,6-biphosphate  (cytosol)
   Genes: WP_008451419.1

15. 3-hydroxyadipyl-CoA dehydrogenase (NAD+) (HADPCOADH3), EC 1.1.1.35
   (3S)-3-Hydroxyadipyl-CoA + NAD+ <-> H+ + NADH + 3-Oxoadipyl-CoA  (cytosol)

16. Hydroxypyruvate reductase (NADH) (HPYRRx), EC 1.1.1.81
   H+ + Hydroxypyruvate + NADH -> (R)-Glycerate + NAD+  (cytosol)
   Genes: WP_019035426.1 or WP_024992751.1

17. Ketoinositol reductase (INOSR)
   Myo-Inositol + NADP+ <-> H+ + NADPH + 2-Inosose  (cytosol)

18. B-galactosidase (LACZ), EC 3.2.1.23
   H2O + Lactose -> D-Galactose + D-Glucose  (cytosol)
   Genes: WP_019035983.1

19. Galactokinase (GALKr), EC 2.7.1.6
   ATP + D-Galactose <-> ADP + Alpha-D-Galactose 1-phosphate + H+  (cytosol)
   Genes: WP_019035907.1

20. Methylmalonyl-CoA decarboxylase (MMCD), EC 4.1.1.9
   H+ + (S)-Methylmalonyl-CoA -> CO2 + Propanoyl-CoA  (cytosol)

21. Pyruvate synthase (POR3b)
   2-Oxobutanoate + CoA + Ferredoxin (oxidized form 4:2) <-> CO2 + H+ + Propanoyl-CoA + Ferredoxin (reduced form 4:2)  (cytosol)
   Genes: WP_008449875.1 and WP_008449901.1 and WP_008449961.1 and WP_019036184.1

22. 4-methyl-2-oxopentaoate dehydrogenase (ferredoxin) (VOR1b)
   4-Methyl-2-oxopentanoate + CoA + Ferredoxin (oxidized form 4:2) <-> CO2 + H+ + Isovaleryl-CoA + Ferredoxin (reduced form 4:2)  (cytosol)
   Genes: WP_008449875.1 and WP_008449901.1 and WP_008449961.1 and WP_019036184.1

23. 3-methyl-2-oxobutanoate dehydrogenase (ferredoxin) (VOR2b)
   3-Methyl-2-oxobutanoate + CoA + Ferredoxin (oxidized form 4:2) <-> CO2 + H+ + Isobutyryl-CoA + Ferredoxin (reduced form 4:2)  (cytosol)
   Genes: WP_008449875.1 and WP_008449901.1 and WP_008449961.1 and WP_019036184.1

24. 3-methyl-2-oxopentanoate dehydrogenase (ferredoxin) (VOR3b)
   (S)-3-Methyl-2-oxopentanoate + CoA + Ferredoxin (oxidized form 4:2) <-> CO2 + H+ + 2-Methylbutanoyl-CoA + Ferredoxin (reduced form 4:2)  (cytosol)
   Genes: WP_008449875.1 and WP_008449901.1 and WP_008449961.1 and WP_019036184.1

25. Phosphate acetyltransferase (PTA2), EC 2.3.1.8
   Phosphate + Propanoyl-CoA -> CoA + Propanoyl phosphate  (cytosol)
   Genes: WP_019036397.1

26. Propionate kinase (PPAKr), EC 2.7.2.15
   ADP + Propanoyl phosphate <-> ATP + Propionate (n-C3:0)  (cytosol)
   Genes: WP_008450649.1

27. Acetate-CoA ligase (ADP-forming) (ACCOAL), EC 6.2.1.13
   ATP + CoA + Propionate (n-C3:0) -> ADP + Phosphate + Propanoyl-CoA  (cytosol)

28. Phosphoglycolate phosphatase (PGLYCP), EC 3.1.3.18
   2-Phosphoglycolate + H2O -> Glycolate + Phosphate  (cytosol)
   Genes: WP_008446955.1

29. Phosphomannomutase (PMANM), EC 5.4.2.8
   D-Mannose 1-phosphate <-> D-Mannose 6-phosphate  (cytosol)
   Genes: WP_008448136.1 or WP_019035548.1 or WP_019035866.1

30. Mannose 6-phosphate phosphatase (MN6PP)
   H2O + D-Mannose 6-phosphate -> D-Mannose + Phosphate  (cytosol)
   Genes: WP_019036750.1

31. Hexokinase (D-mannose:ATP) (HEX4), EC 2.7.1.7
   ATP + D-Mannose -> ADP + H+ + D-Mannose 6-phosphate  (cytosol)

32. Phosphopentomutase 2 (deoxyribose) (PPM2), EC 5.4.2.7
   2-Deoxy-D-ribose 1-phosphate <-> 2-Deoxy-D-ribose 5-phosphate  (cytosol)

33. Deoxyribose-phosphate aldolase (DRPA), EC 4.1.2.4
   2-Deoxy-D-ribose 5-phosphate -> Acetaldehyde + Glyceraldehyde 3-phosphate  (cytosol)
   Genes: WP_019036303.1

34. UDPglucose 4-epimerase (UDPG4E), EC 5.1.3.2
   UDPglucose <-> UDPgalactose  (cytosol)
   Genes: WP_019036057.1 or WP_019036370.1 or WP_019036546.1 or WP_019036596.1

35. UDPgalactose pyrophosphohydrolase (UDPGALPpp), EC 3.6.1.45
   H2O + UDPgalactose -> Alpha-D-Galactose 1-phosphate + 2 H+ + UMP  (periplasm)
   Genes: WP_019035807.1

36. D-galactose 1-phosphatase (GAL1PPpp), EC 3.1.3.94
   Alpha-D-Galactose 1-phosphate + H2O -> D-Galactose + Phosphate  (periplasm)
   Genes: WP_008448734.1

37. UDPglucose pyrophosphohydrolase (UDPGPpp), EC 3.6.1.9
   H2O + UDPglucose -> D-Glucose 1-phosphate + 2 H+ + UMP  (periplasm)
   Genes: WP_019035807.1

38. Amylomaltase (maltotriose) (AMALT1), EC 2.4.1.25
   Maltose + Maltotriose -> D-Glucose + Maltotetraose  (cytosol)
   Genes: WP_019036340.1

39. Amylomaltase (maltotetraose) (AMALT2), EC 2.4.1.25
   Maltose + Maltotetraose -> D-Glucose + Maltopentaose  (cytosol)
   Genes: WP_019036340.1

40. Amylomaltase (maltopentaose) (AMALT3), EC 2.4.1.25
   Maltose + Maltopentaose -> D-Glucose + Maltohexaose  (cytosol)
   Genes: WP_019036340.1

41. Amylomaltase (maltohexaose) (AMALT4), EC 2.4.1.25
   Maltose + Maltohexaose -> D-Glucose + Maltoheptaose  (cytosol)
   Genes: WP_019036340.1

42. Maltodextrin phosphorylase (maltoheptaose) (MLTP3), EC 2.4.1.1
   Maltoheptaose + Phosphate <-> D-Glucose 1-phosphate + Maltohexaose  (cytosol)

43. Maltodextrin phosphorylase (maltopentaose) (MLTP1), EC 2.4.1.1
   Maltopentaose + Phosphate <-> D-Glucose 1-phosphate + Maltotetraose  (cytosol)

44. Maltodextrin phosphorylase (maltohexaose) (MLTP2), EC 2.4.1.1
   Maltohexaose + Phosphate <-> D-Glucose 1-phosphate + Maltopentaose  (cytosol)

45. Maltodextrin glucosidase (maltotetraose) (MLTG2)
   H2O + Maltotetraose -> D-Glucose + Maltotriose  (cytosol)
   Genes: WP_024992745.1

46. Maltodextrin glucosidase (maltotriose) (MLTG1), EC 3.2.1.20
   H2O + Maltotriose -> D-Glucose + Maltose  (cytosol)
   Genes: WP_024992745.1

47. Ribose 5-phosphate phosphatase (R5PP)
   H2O + Alpha-D-Ribose 5-phosphate -> Phosphate + D-Ribose  (cytosol)
   Genes: WP_019036750.1

48. Ribokinase (RBK), EC 2.7.1.15
   ATP + D-Ribose -> ADP + H+ + Alpha-D-Ribose 5-phosphate  (cytosol)